1170318.3 (emmamglass/ProbioticsAndWomensHealth), a genome-scale metabolic model of Cutibacterium avidum 44067: subsystems with one or two reactions
The model file names no subsystems; reactions are grouped by the subsystem or pathway that their identifiers have in BiGG, VMH, KEGG or MetaCyc, so a group may be only a fragment of its pathway.
Gene identifiers with a prefix, such as mgg:MPLG2_2121, appear to be sequence matches in KEGG and can belong to other species.

- FADH2 + (4E,6E,8E,10E,12E,14E,16E,18E,20E)-2,6,10,15,19,23-hexamethyltetracosa-2,4,6,8,10,12,14,16,18,20,22-undecaene → 4,4'-Diaponeurosporene + FAD in the cytosol. 4,4'-Diapophytoene:Fad Oxidoreductase (EC 1.3.8.2), encoded by mgg:MPLG2_2121.
- Dehydrosqualene → 4,4'-Diaponeurosporene + 6 H+ in the cytosol. 4,4'-Diapophytoene:Fad Oxidoreductase (EC 1.3.8.2), encoded by mgg:MPLG2_2121.
Subsystem: Carotenoid biosynthesis

- H2O + (R)-Prunasin ⇌ Mandelonitrile + ALPHA-D-GLUCOSE in the cytosol. (R)-Prunasin beta-D-glucohydrolase (EC 3.2.1.118), encoded by now:GBF35_11770 or pra:PALO_06090 or noa:BKM31_32915.
- (R)-Prunasin + ALPHA-D-GLUCOSE ⇌ (R)-Amygdalin + H2O in the cytosol. amygdalin beta-glucosidase (EC 3.2.1.117), encoded by now:GBF35_11770 or pra:PALO_06090 or noa:BKM31_32915.
Subsystem: Cyanoamino acid metabolism

- beta-D-Glucosyl-2-coumarinate + H2O ⇌ beta-D-Glucose + 2-Coumarinate in the cytosol. Beta-D-Glucosyl-2-Coumarinate Glucohydrolase (EC 3.2.1.21), encoded by now:GBF35_11770 or pra:PALO_06090 or noa:BKM31_32915.
- 5-Hydroxyferuloyl-CoA + S-Adenosyl-L-methionine ⇌ Sinapoyl-CoA + S-Adenosyl-homocysteine + H+ in the cytosol. S-Adenosyl-L-Methionine:Caffeoyl-Coa 3-O-Methyltransferase (EC 2.1.1.104), encoded by lby:Lbys_1586.
Subsystem: Phenylpropanoid biosynthesis

- Luteolin 7-O-[beta-D-glucuronosyl-(1->2)-beta-D-glucuronide]-4'-O-beta-D- glucuronide + H2O ⇌ Luteolin 7-O-beta-D-diglucuronide + beta-D-Glucuronic acid in the cytosol. beta-D-glucuronoside glucuronosohydrolase (EC 3.2.1.31), encoded by pac:PPA2333 or pad:TIIST44_04510.
Subsystem: Flavone and flavonol biosynthesis

- Acrylamide + H2O → NH3 + Acrylate in the cytosol. Acrylamidase (EC 3.5.1.4), encoded by lagg:B0E33_10030 or bsed:DN745_04490.
Subsystem: Styrene degradation

- NAD + CoA + 2-Oxoglutarate ⇌ NADH + Succinyl-CoA + CO2 in the cytosol. 2-Oxoglutarate dehydrogenase complex (EC 1.2.1.M9, 1.2.4.2, 1.8.1.4), encoded by pac:PPA1261 or dru:Desru_3401 or mac:MA_1652 or pra:PALO_07345 or pra:PALO_04850.
Subsystem: superpathway of cytosolic glycolysis (plants), pyruvate dehydrogenase and TCA cycle

- Phosphoenolpyruvate + Glycerone → Glycerone-phosphate + Pyruvate in the cytosol. Phosphoenolpyruvate:glycerone phosphotransferase (EC 2.7.1.121), encoded by aua:M673_19535 or six:BSY16_5148 or cut:CUTER_04700 or pra:PALO_01245 or pra:PALO_01250 or oan:Oant_4071 or agg:C1N71_06580 or pra:PALO_01240 or mmed:Mame_02107.
Subsystem: glycerol degradation V

- UDP-N-acetylglucosamine + Undecaprenylphosphate ⇌ Undecaprenyl diphospho N-acetyl-glucosamine + UMP in the cytosol. Udp-N-Acetyl-D-Glucosamine:Undecaprenyl-Phosphate N-Acetyl-D-Glucosamine Phosphotransferase (EC 2.7.8.33), encoded by gur:Gura_3046 or pra:PALO_04705.
Subsystem: enterobacterial common antigen biosynthesis

- Selenide + O-Acetyl-L-serine ⇌ Acetate + Selenocysteine in the cytosol. O3-Acetyl-L-serine acetate-lyase (adding hydrogen sulfide) (EC 2.5.1.47), encoded by pfla:Pflav_073950 or pra:PALO_06230.
Subsystem: superpathway of seleno-compound metabolism

- Ribose ⇌ beta-D-Ribofuranose in the cytosol. D-Ribose Pyranase (EC 5.-.-.-, 5.4.99.-, 5.4.99.62), encoded by pra:PALO_10460.
Subsystem: ribose phosphorylation

- Glu-tRNA(Gln) + H2O + ATP + L-Glutamine ⇌ Gln-tRNA(Gln) + ADP + Phosphate + L-Glutamate + H+ in the cytosol. Glu-Trna(Gln):L-Glutamine Amido-Ligase(Adp-Forming) (EC 6.3.5.7), encoded by prl:BCB70_02220 or pra:PALO_05315 or era:ERE_19120 or pra:PALO_05320.
- Asn-tRNA(Asn) + ADP + Phosphate + L-Glutamate + 2 H+ ⇌ Asp-tRNA(Asn) + H2O + ATP + L-Glutamine in the cytosol. Asp-tRNA(Asn):L-glutamine amido-ligase (ADP-forming) (EC 6.3.5.6), encoded by prl:BCB70_02220 or pra:PALO_05315 or era:ERE_19120 or pra:PALO_05320.
Subsystem: Aminoacyl-tRNA biosynthesis

- 3-HSA + FMNH2 + O2 → FMN + 3,4-Dihydroxy-9,10-secoandrosta-1,3,5(10)-triene-9,17-dione + H2O in the cytosol. 3-Hydroxy-9,10-Secoandrosta-1,3,5(10)-Triene-9,17-Dione,Fmnh2:Oxygen Oxidoreductase (EC 1.14.14.12), encoded by psee:FRP1_14680.
Subsystem: Steroid degradation

- L-Alanine ⇌ D-Alanine in the cytosol. ALAR (EC 5.1.1.1), encoded by rrs:RoseRS_2559 or eio:H9L01_03225 or pra:PALO_10880.
- ATP + 2 D-Alanine → ADP + Phosphate + H+ + Ala-Ala in the cytosol. ALAALAr (EC 6.3.2.4), encoded by pra:PALO_04270 or pra:PALO_10595.
Subsystem: D-Alanine metabolism

- GM2 + H2O ⇌ N-Acetyl-beta-D-galactosamine + GM3 in the cytosol. N-Acetyl-D-galactosaminyl-(N-acetylneuraminyl)-D-galactosyl-D- glucosylceramide N-acetylhexosaminohydrolase (EC 3.2.1.52), encoded by pra:PALO_10230 or gdj:Gdia_1396.
Subsystem: Glycosphingolipid biosynthesis - ganglio series

- NAD + CoA + Pyruvate ⇌ NADH + CO2 + Acetyl-CoA in the cytosol. Pyruvate Dehydrogenase (EC 1.2.1.-, 1.2.1.M10, 1.2.4.1), encoded by dru:Desru_3401 or pra:PALO_00615 or pra:PALO_00610 or mac:MA_1652 or pra:PALO_06100 or pra:PALO_04850 or pra:PALO_00605.
Subsystem: pyruvate fermentation to acetate and lactate I

- 2-Oxepanone + H2O → 6-Hydroxyhexanoate + H+ in the cytosol. epsilon-Caprolactone lactonohydrolase (EC 3.1.1.-, 3.1.1.17), encoded by pset:THL1_2258.
- N-Cyclohexylformamide + H+ ⇌ Cyclohexyl isocyanide + H2O in the cytosol. N-cyclohexylformamide hydro-lyase (EC 4.2.1.103), encoded by ppru:FDP22_01840.
Subsystem: Caprolactam degradation

- 4-Carboxymuconolactone → 3-Carboxy-cis,cis-muconate + H+ in the cytosol. 2-Carboxy-2,5-dihydro-5-oxofuran-2-acetate lyase (decyclizing) (EC 5.5.1.2), encoded by pra:PALO_02685.
- 3-oxoadipate-enol-lactone + H2O ⇌ 3-Oxoadipate + H+ in the cytosol. 4-Carboxymethylbut-3-en-4-olide enol-lactonohydrolase (EC 3.1.1.24), encoded by strt:A8713_02735 or palk:PSAKL28_38830 or kyr:CVV65_03130.
Subsystem: Benzoate degradation

- D-fructose-6-phosphate + Glyceraldehyde3-phosphate ⇌ D-Xylulose5-phosphate + D-Erythrose4-phosphate in the cytosol. Transketolase, Putative (EC 2.2.1.1), encoded by pra:PALO_10705.
- D-Erythrose4-phosphate + Glycerone-phosphate ⇌ Sedoheptulose 1,7-bisphosphate in the cytosol. Sedoheptulose 1,7-Bisphosphate D-Glyceraldehyde-3-Phosphate-Lyase (EC 4.1.2.-, 4.1.2.13), encoded by pra:PALO_00945 or pra:PALO_00880.
Subsystem: Carbon fixation in photosynthetic organisms

- Molybdopterin + ATP ⇌ 5'-O-{[({[(5aR,8R,9aR)-2-amino-4-oxo-6-sulfanyl-7-sulfido-3,5,5a,8,9a,10-hexahydro-4H-pyrano[3,2-g]pteridin-8-yl]methoxy}phosphinato)oxy]phosphinato}adenosine + PPi in the cytosol. ATP:molybdopterin adenylyltransferase (EC 2.7.7.75), encoded by rpne:NCTC8284_03738.
- Molybdate + 5'-O-{[({[(5aR,8R,9aR)-2-amino-4-oxo-6-sulfanyl-7-sulfido-3,5,5a,8,9a,10-hexahydro-4H-pyrano[3,2-g]pteridin-8-yl]methoxy}phosphinato)oxy]phosphinato}adenosine + H+ ⇌ Mo-molybdopterin + H2O + AMP in the cytosol. Adenylyl-Molybdopterin:Molybdate Molybdate Transferase (Amp-Forming) (EC 2.10.1.1), encoded by pra:PALO_08270 or iva:Isova_2221 or aai:AARI_04680 or tes:BW730_11485.
Subsystem: molybdenum cofactor biosynthesis

- L-Arabinono-1,4-lactone + H2O ⇌ L-Arabinonate + H+ in the cytosol. L-Arabinono-1,4-lactone lactonohydrolase (EC 3.1.1.15), encoded by pra:PALO_06440.
- L-Ascorbate 6-phosphate + H2O ⇌ 3-keto-L-gulonate-6-phosphate in the cytosol. L-ascorbate 6-phosphate lactonase (EC 3.1.1.-), encoded by hra:EI982_08170.
Subsystem: Ascorbate and aldarate metabolism

- Penam + H2O ⇌ 6-Aminopenicillanate + Carboxylic acid in the cytosol. Penicillin amidohydrolase (EC 3.5.1.11), encoded by psuu:Psuf_084930.
- Cephalosporin C + H2O ⇌ Deacetylcephalosporin C + Acetate + H+ in the cytosol. Cephalosporin-C acetylhdrolase (EC 3.1.1.41), encoded by pra:PALO_09245.
Subsystem: Penicillin and cephalosporin biosynthesis

- Ethyne + H2O + ATP + H+ + Reducedferredoxin ⇌ Ethylene + ADP + Phosphate + Oxidizedferredoxin in the cytosol. Reduced Ferredoxin:Acetylene Oxidoreductase (Atp-Hydrolysing) (EC 1.18.6.1), encoded by dsy:DSY0362.
- cis-3-Chloro-2-propene-1-ol + NAD ⇌ cis-3-Chloroallyl aldehyde + NADH + H+ in the cytosol. cis-3-Chloro-2-propene-1-ol:NAD+ oxidoreductase (EC 1.1.1.1), encoded by lbj:LBJ_2359 or bsm:BSM4216_0410 or reh:H16_B1699 or wei:EQG49_11970.
Subsystem: Chloroalkane and chloroalkene degradation

- Phosphate + Acetyl-CoA ⇌ Acetylphosphate + CoA in the cytosol. Acetyl-Coa:Phosphate Acetyltransferase (EC 2.3.1.8), encoded by alb:AEB_P3089.
Subsystem: Taurine and hypotaurine metabolism

- ATP + CoA + Propionate → PPi + AMP + H+ + Propionyl-CoA in the cytosol. Propionate--Coa Ligase (EC 6.2.1.1, 6.2.1.17), encoded by mpi:Mpet_1079 or acij:JS278_01937 or pra:PALO_06515.
Subsystem: beta-alanine biosynthesis II

- NADP + Propionyl-CoA ⇌ Acrylyl-CoA + NADPH + H+ in the cytosol. Propanoyl-Coa:Nadp+ 2-Oxidoreductase, Nucleus (EC 1.3.1.-, 1.3.1.84), encoded by pses:PSCI_5565.
- (E)-3-carboxybut-2-enoyl-CoA + H2O ⇌ L-Citramalyl-CoA in the cytosol. (3S)-citramalyl-CoA hydro-lyase (mesaconyl-C4-CoA-forming) (EC 4.2.1.153), encoded by pra:PALO_11370.
Subsystem: Carbon fixation pathways in prokaryotes

- (R)-3-Hydroxybutanoate + NAD ⇌ Acetoacetate + NADH + H+ in the cytosol. 3-Hydroxybutanoate:Nad+ Oxidoreductase, Glyoxysome (EC 1.1.1.30), encoded by adt:APT56_05860.
Subsystem: Synthesis and degradation of ketone bodies

- Demethylphosphinothricin + Acetyl-CoA ⇌ N-Adpt + CoA + H+ in the cytosol. acetyl-CoA:demethylphosphinothricin N-acetyltransferase (EC 2.3.1.-, 2.3.1.183), encoded by svc:STVA_27230.
Subsystem: Phosphonate and phosphinate metabolism

- H+ + H2CO3 ⇌ H2O + CO2 in the cytosol. Carbonic acid hydro-lyase (EC 4.2.1.1), encoded by pra:PALO_05800.
Subsystem: cyanate degradation

- GDP-mannose + Dolichyl phosphate + H+ ⇌ Dolichyl phosphate D-mannose + GDP in the cytosol. GDPmannose:dolichyl-phosphate O-beta-D-mannosyltransferase (EC 2.4.1.83), encoded by pra:PALO_04875 or sat:SYN_02391.
Subsystem: N-Glycan biosynthesis

- Chloroacetic acid + H2O ⇌ Cl- + H+ + Glycolate in the cytosol. Chloroacetic acid halidohydrolase (EC 3.8.1.2, 3.8.1.3), encoded by ari:UM93_11285.
Subsystem: Chlorocyclohexane and chlorobenzene degradation

- 3-Hydroxypropanoyl-CoA ⇌ H2O + Acrylyl-CoA in the cytosol. 3-Hydroxypropionyl-CoA hydro-lyase (EC 4.2.1.116, 4.2.1.17), encoded by dex:HWD60_13890 or pra:PALO_01520.
Subsystem: beta-Alanine metabolism

- 3-Hydroxybutanoyl-CoA ⇌ H2O + Crotonyl-CoA in the cytosol. Atech2 (EC 4.2.1.119, 4.2.1.17, 4.2.1.55), encoded by dex:HWD60_13890 or pra:PALO_01520.
Subsystem: unsaturated, even numbered fatty acid beta-oxidation

- Chloral hydrate + NADH + H+ ⇌ Trichloroethanol + H2O + NAD in the cytosol. Trichloroethanol:NAD+ oxidoreductase (EC 1.1.1.1), encoded by lbj:LBJ_2359 or bsm:BSM4216_0410 or reh:H16_B1699 or wei:EQG49_11970.
Subsystem: Metabolism of xenobiotics by cytochrome P450

- (2-Naphthyl)methanol + NAD ⇌ 2-Naphthaldehyde + NADH + H+ in the cytosol. Alcohol:Nad+ Oxidoreductase (EC 1.1.1.1), encoded by lbj:LBJ_2359 or bsm:BSM4216_0410 or reh:H16_B1699 or wei:EQG49_11970.
- 1-Naphthalenemethanol + NAD ⇌ 1-Naphthaldehyde + NADH + H+ in the cytosol. 1-Hydroxymethylnaphthalene:Nad+ Oxidoreductase (EC 1.1.1.1), encoded by lbj:LBJ_2359 or bsm:BSM4216_0410 or reh:H16_B1699 or wei:EQG49_11970.
Subsystem: Naphthalene degradation

- Retinol + NAD ⇌ Retinal + NADH + H+ in the cytosol. Retinol Dehydrogenase (EC 1.1.1.1, 1.1.1.105), encoded by lbj:LBJ_2359 or bsm:BSM4216_0410 or reh:H16_B1699 or wei:EQG49_11970.
Subsystem: Retinol metabolism

- Propanal + NAD + CoA ⇌ NADH + H+ + Propionyl-CoA in the cytosol. Propanal:Nad+ Oxidoreductase (Coa-Acylating) (EC 1.2.1.-, 1.2.1.87), encoded by pra:PALO_02255.
Subsystem: Xylene degradation

- Aminofructose 6-phosphate + ribose-5-phosphate ⇌ Iminoerythrose 4-phosphate + Sedoheptulose7-phosphate in the cytosol. 1-deoxy-1-imino-D-erythrose 4-phosphate synthase (EC 2.2.1.1), encoded by pra:PALO_10705.
Subsystem: Biosynthesis of ansamycins

- 3-Ketolactose + H2O ⇌ 3-Keto-beta-D-galactose + beta-D-Glucose in the cytosol. 3-Ketolactose Hydrolase (EC 3.2.1.23), encoded by ttm:Tthe_1930 or pra:PALO_02445.
Subsystem: lactose degradation II

- Plicamycin → 4'-keto-mithramycin + 2 H+ in the cytosol. R09354, encoded by ag:CAK50787.
Subsystem: Biosynthesis of type II polyketide products

- Itaconate + ATP + CoA ⇌ Itaconyl-CoA + ADP + Phosphate in the cytosol. Itaconate--CoA ligase (ADP-forming) (EC 6.2.1.5), encoded by pra:PALO_02190 or pra:PALO_02185.
Subsystem: C5-Branched dibasic acid metabolism

- Apoprotein + Octanoyl-ACP ⇌ Protein N6-(octanoyl)lysine + H+ + ACP in the cytosol. octanoyl-[acp]:protein N6-octanoyltransferase (EC 2.3.1.181), encoded by pra:PALO_07350.
Subsystem: Lipoic acid metabolism

- Estrone 3-sulfate + H2O → Estrone + Sulfate + H+ in the cytosol. Estrone 3-sulfate sulfohydrolase (EC 3.1.6.1, 3.1.6.2), encoded by bcv:Bcav_1300 or salf:SMD44_02010.
Subsystem: Steroid hormone biosynthesis

- (2E)-5-Methylhexa-2,4-dienoyl-CoA + H2O ⇌ 3-Hydroxy-5-methylhex-4-enoyl-CoA in the cytosol. 3-hydroxy-5-methylhex-4-enoyl-CoA hydro-lyase (EC 4.2.1.-, 4.2.1.17), encoded by pra:PALO_01520.
Subsystem: Geraniol degradation

- UDP-2,3-bis(3-hydroxytetradecanoyl)glucosamine + Lipid X ⇌ Lipid A disaccharide + UDP in the cytosol. Udp-2,3-Bis(3-Hydroxytetradecanoyl)Glucosamine:2,3-Bis-(3-Hydroxytetradecanoyl)-Alpha-D-Glucosaminyl-1-Phosphate 2,3-Bis(3-Hydroxytetradecanoyl)-Glucosaminyltransferase (EC 2.4.1.182), encoded by bacc:BRDCF_p905.
Subsystem: Lipopolysaccharide biosynthesis

- DPG + H2O ⇌ Phosphate + 2-Phospho-D-glycerate in the cytosol. Mipp1 (EC 3.1.3.80), encoded by fmo:C4N19_07540.
Subsystem: Rapoport-Luebering glycolytic shunt

- ATP + NH3 + L-Aspartate → PPi + AMP + 2 H+ + L-Asparagine in the cytosol. Asparagine Synthetase (EC 6.3.1.1, 6.3.5.4), no gene assigned.
Subsystem: L-asparagine biosynthesis II

- Isobutyryl-CoA + 3 H2O + H+ + 2 Malonyl-acyl-carrierprotein- ⇌ (E)-8-methyl-6-nonenoate + 4 O2 + CoA + 2 ACP in the cytosol. RXN-8926, no gene assigned.
- 9 NADPH + 8 H+ + Isobutyryl-CoA + 2 Malonyl-acyl-carrierprotein- ⇌ 5 H2O + 9 NADP + CoA + 2 ACP + (E)-8-methyl-6-nonenoate in the cytosol. rxn41088_c, no gene assigned.
Subsystem: capsaicin biosynthesis

- 2 Fe2+ [extracellular] ⇌ 2 Fe2+ [cytosol]. RXN-9458.ce, no gene assigned.
Subsystem: iron reduction and absorption

- 2 Reduced-ferredoxins + 3 H+ + H2S + L-Aspartate4-semialdehyde ⇌ 2 Oxidized-ferredoxins + H2O + Homocysteine in the cytosol. rxn41427_c (EC 2.8.1.m), no gene assigned.
Subsystem: L-methionine biosynthesis IV (archaea)

- Pyruvate + L-Aspartate4-semialdehyde → Dihydrodipicolinate + 2 H2O + H+ in the cytosol. L-Aspartate-4-Semialdehyde Hydro-Lyase (Adding Pyruvate And Cyclizing) (EC 4.2.1.52), no gene assigned.
Subsystem: L-lysine biosynthesis I

- 16 H2O + 16 ATP + N2 + 8 Reduced-ferredoxins ⇌ 16 ADP + 16 Phosphate + 2 NH3 + 6 H+ + H2 + 8 Oxidized-ferredoxins in the cytosol. NITROGENASE-RXN (EC 1.18.6.1), no gene assigned.
Subsystem: nitrogen fixation I (ferredoxin)

- 2 NO ⇌ O2 + N2 in the cytosol. R09996, no gene assigned.
Subsystem: nitrite-dependent anaerobic methane oxidation